Drug metabolism - cytochrome P450 in Neisseria animaloris
Subsystem of 326522.8 (emmamglass/ProbioticsAndWomensHealth), a genome-scale metabolic model of Neisseria animaloris. It holds 4 reactions and 11 genes.
The model file names no subsystems; reactions are grouped by the subsystem or pathway that their identifiers have in BiGG, VMH, KEGG or MetaCyc, so a group may be only a fragment of its pathway.
The model names genes by KEGG entries, such as naq:D0T90_00265. These are probably homologs, not this organism's own genes.

1. 2-phenyl-1,3-propanediol monocarbamate:NAD+ oxidoreductase, EC 1.1.1.1
   2-Phenyl-1,3-propanediol monocarbamate + NAD <-> 3-Carbamoyl-2-phenylpropionaldehyde + NADH + H+  (cytosol)
   Genes: naq:D0T90_00265 or nwe:SAMEA3174300_1348 or hya:HY04AAS1_1631

2. 4-hydroxy-5-phenyltetrahydro-1,3-oxazin-2-one:NAD+ oxidoreductase, EC 1.1.1.1
   4-Hydroxy-5-phenyltetrahydro-1,3-oxazin-2-one + NAD -> 5-Phenyl-1,3-oxazinane-2,4-dione + NADH + H+  (cytosol)
   Genes: naq:D0T90_00265 or nwe:SAMEA3174300_1348 or hya:HY04AAS1_1631

3. alcophosphamide:NAD+ oxidoreductase, EC 1.1.1.1
   Aldophosphamide + NADH + H+ <-> Alcophosphamide + NAD  (cytosol)
   Genes: naq:D0T90_00265 or nwe:SAMEA3174300_1348 or hya:HY04AAS1_1631

4. 4-Glutathionyl Cyclophosphamide Hydrolase, EC 2.5.1.18
   GSH + Aldophosphamide <-> 4-Glutathionyl cyclophosphamide + H2O  (cytosol)
   Genes: cste:H3L98_06925 or calo:Cal7507_4477 or nzo:SAMEA4504057_0667 or nci:NCTC10296_00376 or nei:BG910_10495 or nzo:SAMEA4504057_1103 or thi:THI_2919 or synp:Syn7502_02955